Pentose phosphate pathway in Granulicella mallensis (strain ATCC BAA-1857 / DSM 23137 / MP5ACTX8)
Subsystem of Path2Models BMID000000140249, a genome-scale metabolic model of Granulicella mallensis (strain ATCC BAA-1857 / DSM 23137 / MP5ACTX8). It holds 28 reactions and 27 genes.
The model assigns no subsystems; reactions are grouped by the KEGG pathway of their KEGG reaction, so a group may be only a fragment of its pathway. Arrows are two-way because the pipeline did not curate directions.

- D-fructofuranose 1,6-bisphosphate(4-) ⇌ D-glyceraldehyde 3-phosphate + glycerone phosphate in the intracellular. D-fructose-1,6-bisphosphate D-glyceraldehyde-3-phosphate-lyase (glycerone-phosphate-forming) (EC 4.1.2.13), encoded by AciX8_1140. KEGG R01068, R01070.
- pyruvate + D-glyceraldehyde 3-phosphate ⇌ 2-dehydro-3-deoxy-6-phosphonato-D-gluconate(3-) in the intracellular. 2-dehydro-3-deoxy-D-gluconate-6-phosphate D-glyceraldehyde-3-phosphate-lyase (EC 4.1.2.-, 4.1.2.14), encoded by AciX8_3658. KEGG R05605.
- H(+) + 2-dehydro-3-deoxy-6-phosphonato-D-gluconate(3-) + ADP ⇌ ATP + 2-dehydro-3-deoxy-D-gluconate in the intracellular. ATP:2-dehydro-3-deoxy-D-gluconate 6-phosphotransferase (EC 2.7.1.45), encoded by AciX8_3659. KEGG R01541.
- H2O + 2-dehydro-3-deoxy-6-phosphonato-D-gluconate(3-) ⇌ 6-phosphonatooxy-D-gluconate in the intracellular. 6-Phospho-D-gluconate hydro-lyase(2-dehydro-3-deoxy-6-phospho-D-gluconate-forming) (EC 4.2.1.12), encoded by AciX8_4743. KEGG R02036.
- CO(2) + D-ribulose 5-phosphate(2-) + NADPH ⇌ 6-phosphonatooxy-D-gluconate + NADP(+) in the intracellular. 6-phospho-D-gluconate:NADP+ 2-oxidoreductase (decarboxylating) (EC 1.1.1.-, 1.1.1.44), encoded by AciX8_0658 or AciX8_2885 or AciX8_4661. KEGG R01528.
- H2O + 6-O-phosphono-D-glucono-1,5-lactone ⇌ H(+) + 6-phosphonatooxy-D-gluconate in the intracellular. 6-Phospho-D-glucono-1,5-lactone lactonohydrolase (EC 3.1.1.31), encoded by AciX8_4659. KEGG R02035.
- H(+) + 6-phosphonatooxy-D-gluconate + ADP ⇌ ATP + D-gluconate in the intracellular. ATP:D-Gluconate 6-phosphotransferase (EC 2.7.1.12), encoded by AciX8_1659. KEGG R01737.
- H(+) + 6-O-phosphono-D-glucono-1,5-lactone + NADPH ⇌ NADP(+) + beta-D-glucose 6-phosphate(2-) in the intracellular. D-glucose-6-phosphate:NADP+ 1-oxidoreductase (EC 1.1.1.49), encoded by AciX8_1464 or AciX8_4660. KEGG R00835, R02736.
- alpha-D-glucose 6-phosphate(2-) ⇌ beta-D-glucose 6-phosphate(2-) in the intracellular. alpha-D-Glucose 6-phosphate ketol-isomerase (EC 5.1.3.15, 5.3.1.9), encoded by AciX8_3047 or AciX8_0030. KEGG R02739.
- H(+) + D-glucono-1,5-lactone + NADPH ⇌ beta-D-glucose + NADP(+) in the intracellular. beta-D-Glucose:NADP+ 1-oxoreductase (EC 1.1.1.119, 1.1.1.47), encoded by AciX8_1265. KEGG R01521.
- H(+) + NADH(2-) + D-glucono-1,5-lactone ⇌ beta-D-glucose + NAD(+) in the intracellular. beta-D-Glucose:NAD+ 1-oxoreductase (EC 1.1.1.118, 1.1.1.47), encoded by AciX8_1265. KEGG R01520.
- beta-D-glucose + dioxygen ⇌ hydrogen peroxide + D-glucono-1,5-lactone in the intracellular. beta-D-Glucose:oxygen 1-oxidoreductase (EC 1.1.3.4, 1.1.3.5), encoded by AciX8_1265. KEGG R01522.
- D-glucono-1,5-lactone + Ubiquinol ⇌ D-glucopyranose + Ubiquinone in the intracellular. D-glucose:ubiquinone oxidoreductase (EC 1.1.5.2), encoded by AciX8_2152 or AciX8_4172. KEGG R06620.
- AH2 + D-glucono-1,5-lactone ⇌ D-glucopyranose + an oxidized electron acceptor in the intracellular. D-glucose:acceptor 1-oxidoreductase (EC 1.1.99.10, 1.1.99.35), encoded by AciX8_2152 or AciX8_4172. KEGG R00305.
- D-glyceraldehyde 3-phosphate + acetaldehyde ⇌ 2-deoxy-D-ribofuranose 5-phosphate(2-) in the intracellular. 2-deoxy-D-ribose-5-phosphate acetaldehyde-lyase (D-glyceraldehyde-3-phosphate-forming) (EC 4.1.2.4), encoded by AciX8_3407. KEGG R01066.
- H(+) + 2-deoxy-D-ribofuranose 5-phosphate(2-) + ADP ⇌ ATP + Deoxyribose in the intracellular. R02750 (EC 2.7.1.15), encoded by AciX8_0775 or AciX8_3115. KEGG R02750.
- sedoheptulose 7-phosphate(2-) + D-glyceraldehyde 3-phosphate ⇌ D-xylulose 5-phosphate(2-) + D-ribose 5-phosphate in the intracellular. Sedoheptulose-7-phosphate:D-glyceraldehyde-3-phosphate glycolaldehyde transferase (EC 2.2.1.1), encoded by AciX8_4664. KEGG R01641.
- H(+) + AMP + 5-phosphoribosyl diphosphate ⇌ ATP + D-ribose 5-phosphate in the intracellular. ATP:D-ribose-5-phosphate diphosphotransferase (EC 2.7.6.1), encoded by AciX8_4691. KEGG R01049.
- H(+) + ADP + D-ribose 5-phosphate ⇌ ATP + beta-D-ribose in the intracellular. ATP:D-ribose 5-phosphotransferase (EC 2.7.1.15), encoded by AciX8_0775 or AciX8_3115. KEGG R01051.
- D-ribulose 5-phosphate(2-) ⇌ D-ribose 5-phosphate in the intracellular. D-ribose-5-phosphate aldose-ketose-isomerase (EC 5.3.1.20, 5.3.1.6), encoded by AciX8_4663. KEGG R01056.
- alpha-D-ribose 1-phosphate(2-) ⇌ D-ribose 5-phosphate in the intracellular. D-Ribose 1,5-phosphomutase (EC 5.4.2.2, 5.4.2.7), encoded by AciX8_1068. KEGG R01057.
- D-xylulose 5-phosphate(2-) ⇌ D-ribulose 5-phosphate(2-) in the intracellular. D-Ribulose-5-phosphate 3-epimerase (EC 5.1.3.1), encoded by AciX8_4623. KEGG R01529.
- D-xylulose 5-phosphate(2-) + D-erythrose 4-phosphate(2-) ⇌ D-glyceraldehyde 3-phosphate + beta-D-fructofuranose 6-phosphate(2-) in the intracellular. D-Fructose 6-phosphate:D-glyceraldehyde-3-phosphate glycolaldehyde transferase (EC 2.2.1.1), encoded by AciX8_4664. KEGG R01067, R01830.
- D-erythrose 4-phosphate(2-) + beta-D-fructofuranose 6-phosphate(2-) ⇌ sedoheptulose 7-phosphate(2-) + D-glyceraldehyde 3-phosphate in the intracellular. sedoheptulose-7-phosphate:D-glyceraldehyde-3-phosphate glyceronetransferase (EC 2.2.1.2), encoded by AciX8_4704. KEGG R01827, R08575.
- H(+) + D-fructofuranose 1,6-bisphosphate(4-) + ADP ⇌ ATP + beta-D-fructofuranose 6-phosphate(2-) in the intracellular. ATP:D-fructose-6-phosphate 1-phosphotransferase (EC 2.7.1.11), encoded by AciX8_0936 or AciX8_3897. KEGG R00756, R04779.
- H2O + D-fructofuranose 1,6-bisphosphate(4-) ⇌ beta-D-fructofuranose 6-phosphate(2-) + phosphate in the intracellular. D-Fructose-1,6-bisphosphate 1-phosphohydrolase (EC 3.1.3.11), encoded by AciX8_3897 or AciX8_0936. KEGG R00762, R04780.
- beta-D-fructofuranose 6-phosphate(2-) ⇌ alpha-D-glucose 6-phosphate(2-) in the intracellular. alpha-D-Glucose 6-phosphate ketol-isomerase (EC 5.3.1.9), encoded by AciX8_3047. KEGG R02740.
- H(+) + AMP + D-fructofuranose 1,6-bisphosphate(4-) ⇌ ADP + beta-D-fructofuranose 6-phosphate(2-) in the intracellular. ADP:D-fructose-6-phosphate 1-phosphotransferase (EC 2.7.1.146), encoded by AciX8_0936 or AciX8_3897. KEGG R05805, R09084.